Biosynthesis of siderophore group nonribosomal peptides in Oscillatoria acuminata PCC 6304
Subsystem of Path2Models BMID000000142052, a genome-scale metabolic model of Oscillatoria acuminata PCC 6304. It holds 1 reaction and 1 gene.
The model assigns no subsystems; reactions are grouped by the KEGG pathway of their KEGG reaction, so a group may be only a fragment of its pathway. Arrows are two-way because the pipeline did not curate directions.

reaction | equation | compartment | EC | gene rule | PMID
chorismate hydroxymutase | chorismate(2-) ⇌ isochorismate(2-) | intracellular | 5.4.4.2, 5.4.99.6 | Oscil6304_1890 | -